Alternate Carbon Metabolism in an organism or community that the file does not name
Subsystem of AA1 (Toepfer-Lab/C7-maize-syncom), a genome-scale metabolic model of an organism or community that the file does not name. It holds 91 reactions and 91 genes.
The model file names no subsystems; reactions are grouped by the subsystem or pathway that their identifiers have in BiGG, VMH, KEGG or MetaCyc, so a group may be only a fragment of its pathway.

reaction | equation | compartment | EC | gene rule | PMID
Arabinose-5-phosphate isomerase | D-Ribulose 5-phosphate <=> D-Arabinose 5-phosphate | cytosol | 5.3.1.13 | WP_079220905.1 | -
Alpha-amylase (periplasm) | 1,4-alpha-D-glucan => Maltohexaose | periplasm | - | WP_079220980.1 | -
N-acetylmuramate 6-phosphate hydrolase | N-acetylmuramate 6-phosphate + H2O => N-Acetyl-D-glucosamine 6-phosphate + D-Lactate | cytosol | 4.2.1.126 | - | -
N-acetylglucosamine-6-phosphate deacetylase | N-Acetyl-D-glucosamine 6-phosphate + H2O => Acetate + D-Glucosamine 6-phosphate | cytosol | 3.5.1.25 | WP_079223349.1 or WP_079224060.1 | -
N-acetylmannosamine 6-phosphate epimerase | N-Acetyl-D-mannosamine 6-phosphate <=> N-Acetyl-D-glucosamine 6-phosphate | cytosol | 5.1.3.9 | - | -
Adenosine hydrolase | Adenosine + H2O => Adenine + D-Ribose | cytosol | 3.2.2.1, 3.2.2.7, 3.2.2.8 | WP_079221017.1 or WP_079223042.1 | -
Ribokinase | ATP + D-Ribose => ADP + H+ + Alpha-D-Ribose 5-phosphate | cytosol | 2.7.1.15 | WP_079220661.1 | -
Phosphopentomutase | Alpha-D-Ribose 1-phosphate <=> Alpha-D-Ribose 5-phosphate | cytosol | 5.4.2.2, 5.4.2.7 | WP_079220555.1 or WP_079224984.1 | -
Ribose 5-phosphate phosphatase | H2O + Alpha-D-Ribose 5-phosphate => Phosphate + D-Ribose | cytosol | - | WP_079220496.1 or WP_079224007.1 | -
Alcohol dehydrogenase (methanol) | Methanol + NAD+ <=> Formaldehyde + H+ + NADH | cytosol | 1.1.1.244 | WP_079223462.1 | -
Alcohol dehydrogenase (glycerol) | D-Glyceraldehyde + H+ + NADH <=> Glycerol + NAD+ | cytosol | 1.1.1.21, 1.1.1.72 | WP_079221163.1 or WP_079223296.1 or WP_079223462.1 | -
Glycerol kinase | ATP + Glycerol => ADP + Glycerol 3-phosphate + H+ | cytosol | 2.7.1.30 | WP_079223575.1 | -
Glycerol-3-phosphate dehydrogenase (NADP) | Glycerol 3-phosphate + NADP+ <=> Dihydroxyacetone phosphate + H+ + NADPH | cytosol | 1.1.1.94 | WP_079224703.1 | -
Alkaline phosphatase | Dihydroxyacetone phosphate + H2O => Dihydroxyacetone + Phosphate | cytosol | 3.1.3.1, 3.1.3.2 | WP_079220496.1 or WP_079222672.1 or WP_079223745.1 | -
Dihydroxyacetone phosphotransferase | Dihydroxyacetone + Phosphoenolpyruvate => Dihydroxyacetone phosphate + Pyruvate | cytosol | 2.7.1.121 | WP_079220894.1 or (WP_079220893.1 and WP_079220894.1) | -
Tagatose-bisphosphate aldolase | D-Tagatose 1,6-biphosphate <=> Dihydroxyacetone phosphate + Glyceraldehyde 3-phosphate | cytosol | 4.1.2.40 | WP_079224058.1 | -
2-dehydro-3-deoxy-6-phosphogalactonate aldolase | 2-Dehydro-3-deoxy-D-galactonate 6-phosphate <=> Glyceraldehyde 3-phosphate + Pyruvate | cytosol | 4.1.2.21, 4.1.2.55 | WP_237772019.1 | -
Methylisocitrate lyase | Methylisocitrate <=> Pyruvate + Succinate | cytosol | 4.1.3.30 | WP_079222803.1 or WP_079224815.1 | -
3-oxoacid CoA-transferase (Succinyl-CoA: 3-methylbutanoate) | 3-Methylbutanoic acid + Succinyl-CoA <=> Isovaleryl-CoA + Succinate | cytosol | - | WP_079223017.1 | -
3-Methylbutanoyl-CoA:(acceptor) 2,3-oxidoreductase | FAD + Isovaleryl-CoA <=> FADH2 + 3-Methylbut-2-enoyl-CoA | cytosol | 1.3.8.4, 1.3.8.7, 1.3.99.10 | WP_079224828.1 | -
Propanoyl-CoA: succinate CoA-transferase | Propanoyl-CoA + Succinate => Propionate (n-C3:0) + Succinyl-CoA | cytosol | 2.8.3.1 | WP_079220400.1 | -
Acetate-CoA ligase (ADP-forming) | ATP + CoA + Propionate (n-C3:0) => ADP + Phosphate + Propanoyl-CoA | cytosol | 6.2.1.13 | WP_079220772.1 or WP_079224340.1 | -
2-methylcitrate synthase | H2O + Oxaloacetate + Propanoyl-CoA => 2-Methylcitrate + CoA + H+ | cytosol | 2.3.3.5 | WP_079222802.1 | -
2-methylcitrate dehydratase | 2-Methylcitrate => Cis-2-Methylaconitate + H2O | cytosol | 4.2.1.79 | WP_079222797.1 | -
2-methylisocitrate dehydratase | Cis-2-Methylaconitate + H2O <=> Methylisocitrate | cytosol | 4.2.1.99 | WP_079221772.1 or WP_079221778.1 or WP_079222801.1 | -
Propanoyl-CoA:NADP+ 2-oxidoreductase | NADP+ + Propanoyl-CoA <=> H+ + NADPH + Propenoyl-CoA | cytosol | 1.3.1.-, 1.3.1.84 | WP_079222334.1 | -
Phosphate acetyltransferase | Phosphate + Propanoyl-CoA => CoA + Propanoyl phosphate | cytosol | 2.3.1.222, 2.3.1.8 | WP_079223212.1 | -
Propionate kinase | ADP + Propanoyl phosphate <=> ATP + Propionate (n-C3:0) | cytosol | 2.7.2.15 | WP_079222927.1 | -
Aldehyde dehydrogenase (phenylacetaldehyde, NAD) | H2O + NAD+ + Phenylacetaldehyde <=> 2 H+ + NADH + Phenylacetic acid | cytosol | 1.2.1.39, 1.2.1.5 | WP_079221672.1 | -
Aldehyde dehydrogenase (acetaldehyde, NAD) | Acetaldehyde + H2O + NAD+ => Acetate + 2 H+ + NADH | cytosol | 1.2.1.3, 1.2.1.5 | WP_079221314.1 or WP_079221672.1 or WP_079222041.1 or WP_079222106.1 or WP_079223464.1 | -
Aldehyde dehydrogenase (acetaldehyde, NADP) | Acetaldehyde + H2O + NADP+ => Acetate + 2 H+ + NADPH | cytosol | 1.2.1.-, 1.2.1.4, 1.2.1.5 | WP_079221898.1 or WP_079222106.1 | -
Aldehyde dehydrogenase (butanal, NAD) | Butanal + H2O + NAD+ => Butyrate (n-C4:0) + 2 H+ + NADH | cytosol | - | WP_079223464.1 | -
Acetyl-CoA:butyrate-CoA transferase | Acetyl-CoA + Butyrate (n-C4:0) => Acetate + Butanoyl-CoA | cytosol | 2.8.3.8 | WP_079221588.1 | -
L-fucose isomerase | D Arabinose <=> D-Ribulose | cytosol | 5.3.1.3 | - | -
Butanol synthase | Butanal + H+ + NADH <=> NAD+ + 1-Butanol | cytosol | 1.1.1.- | WP_079221529.1 or WP_079223468.1 or WP_079224012.1 or WP_079224188.1 | -
3,5-cyclic-nucleotide phosphodiesterase | H2O + Cyclic diguanosine monophosphate => H+ + 5-Phosphoguanylyl(3->5)guanosine | cytosol | - | WP_079221194.1 or WP_079221732.1 or WP_079221763.1 or WP_079221852.1 or WP_079223546.1 or WP_079224962.1 | -
Cytidine hydrolase | Cytidine + H2O => Cytosine + D-Ribose | cytosol | 3.2.2.3, 3.2.2.8 | WP_079221017.1 or WP_079223042.1 | -
2-dehydro-3-deoxygluconokinase | 2-Dehydro-3-deoxy-D-gluconate + ATP => 2-Dehydro-3-deoxy-D-gluconate 6-phosphate + ADP + H+ | cytosol | 2.7.1.178, 2.7.1.45 | WP_079224509.1 | -
D(-)-tartrate dehydratase | D-tartrate => H2O + Oxaloacetate | cytosol | 4.2.1.81 | WP_079220516.1 | -
D-fructose 1-phosphate phosphatase | D-Fructose 1-phosphate + H2O => D-Fructose + Phosphate | cytosol | - | WP_079220496.1 or WP_079224007.1 | -
Hexokinase (D-fructose:ATP) | ATP + D-Fructose => ADP + D-Fructose 6-phosphate + H+ | cytosol | 2.7.1.1, 2.7.1.4 | WP_079221717.1 | -
D-fructose 6-phosphate phosphatase | D-Fructose 6-phosphate + H2O => D-Fructose + Phosphate | cytosol | - | WP_079220496.1 or WP_079224007.1 | -
Mannitol-1-phosphate 5-dehydrogenase | D-Mannitol 1-phosphate + NAD+ <=> D-Fructose 6-phosphate + H+ + NADH | cytosol | 1.1.1.17 | - | -
Mannose-6-phosphate isomerase | D-Mannose 6-phosphate <=> D-Fructose 6-phosphate | cytosol | 5.3.1.8 | WP_079220554.1 | -
Glycerol-2-phosphate phosphatase | Glycerol 2-phosphate + H2O => Glycerol + Phosphate | cytosol | 3.1.3.19 | WP_079222538.1 | -
D-galactose 1-phosphatase | Alpha-D-Galactose 1-phosphate + H2O => D-Galactose + Phosphate | periplasm | 3.1.3.94 | WP_079221230.1 | -
Galactonate dehydratase | D-Galactonate => 2-Dehydro-3-deoxy-D-galactonate + H2O | cytosol | 4.2.1.140, 4.2.1.6 | WP_079221155.1 | -
2-dehydro-3-deoxygalactonokinase | 2-Dehydro-3-deoxy-D-galactonate + ATP => 2-Dehydro-3-deoxy-D-galactonate 6-phosphate + ADP + H+ | cytosol | 2.7.1.178, 2.7.1.58 | WP_079221161.1 or WP_079224278.1 | -
A-galactosidase (melibiose) | H2O + Melibiose => D-Galactose + D-Glucose | cytosol | 3.2.1.22 | WP_079224053.1 | -
Galactitol-1-phosphate dehydrogenase | Galactitol 1-phosphate + NAD+ <=> H+ + NADH + D-Tagatose 6-phosphate | cytosol | 1.1.1.251 | - | -
Phosphofructokinase | ATP + D-Tagatose 6-phosphate => ADP + H+ + D-Tagatose 1,6-biphosphate | cytosol | 2.7.1.11, 2.7.1.144, 2.7.1.56 | WP_079224058.1 | -
Glycolate oxidase | Glycolate + Menaquinone 8 => Glyoxylate + Menaquinol 8 | cytosol | - | WP_079220618.1 | -
3-phosphohydroxypyruvate phosphatase | 3-Phosphohydroxypyruvate + H2O => Hydroxypyruvate + Phosphate | cytosol | - | WP_079225168.1 | -
Hydroxypyruvate isomerase | Hydroxypyruvate <=> 2-Hydroxy-3-oxopropanoate | cytosol | 5.3.1.22 | WP_192851834.1 | -
Hydroxypyruvate reductase (NADH) | H+ + Hydroxypyruvate + NADH => (R)-Glycerate + NAD+ | cytosol | 1.1.1.26, 1.1.1.29, 1.1.1.81 | WP_079221083.1 | -
Acetyl-CoA:hexanoate-CoA transferase | Acetyl-CoA + Hexanoate (n-C6:0) => Acetate + Hexanoyl-CoA (n-C6:0CoA) | cytosol | 2.8.3.8 | WP_079221588.1 | -
Ketoinositol reductase | 2-Inosose + H+ + NADPH => Myo-Inositol + NADP+ | cytosol | - | WP_079220996.1 | -
B-galactosidase | H2O + Lactose => D-Galactose + D-Glucose | periplasm | 3.2.1.108, 3.2.1.23 | WP_079223808.1 or WP_079225061.1 | -
Lactaldehyde dehydrogenase | H2O + L-Lactaldehyde + NAD+ => 2 H+ + L-Lactate + NADH | cytosol | 1.2.1.22 | WP_079221672.1 or WP_079223464.1 | -
Lacaldehyde reductase (S-propane-1,2-diol forming) | H+ + L-Lactaldehyde + NADH <=> (S)-Propane-1,2-diol + NAD+ | cytosol | 1.1.1.77 | WP_079223462.1 | -
Lacaldehyde reductase (S-propane-1,2-diol forming) | H+ + L-Lactaldehyde + NADPH => (S)-Propane-1,2-diol + NADP+ | cytosol | - | WP_202818514.1 | -
Maltodextrin glucosidase (maltoheptaose) | H2O + Maltoheptaose => D-Glucose + Maltohexaose | cytosol | 3.2.1.20 | WP_079220973.1 or WP_079224053.1 | -
Maltodextrin glucosidase (maltohexaose) | H2O + Maltohexaose => D-Glucose + Maltopentaose | cytosol | 3.2.1.20 | WP_079220973.1 or WP_079224053.1 | -
Maltodextrin glucosidase (maltopentaose) | H2O + Maltopentaose => D-Glucose + Maltotetraose | cytosol | 3.2.1.20, 3.2.1.74 | WP_079220973.1 or WP_079224053.1 | -
Maltodextrin glucosidase (maltotetraose) | H2O + Maltotetraose => D-Glucose + Maltotriose | cytosol | - | WP_079220973.1 or WP_079224053.1 | -
Amylomaltase (maltotriose) | Maltose + Maltotriose => D-Glucose + Maltotetraose | cytosol | 2.4.1.25 | WP_079222068.1 | -
Maltooligosyltrehalose synthase (maltotetraose) | Maltotetraose => Maltosyltrehalose | cytosol | - | WP_079222067.1 | -
Maltooligosyltrehalose trehalohydrolase (maltosyltrehalose) | H2O + Maltosyltrehalose => Maltose + Trehalose | cytosol | - | WP_079222069.1 | -
TREP | Phosphate + Trehalose => D-Glucose 1-phosphate + D-Glucose | cytosol | - | - | -
Phosphoglucomutase | D-Glucose 1-phosphate <=> D-Glucose 6-phosphate | cytosol | 5.4.2.2, 5.4.2.5, 5.4.2.8 | WP_079220496.1 or WP_079220555.1 or WP_079224984.1 | -
Alpha,alpha-trehalose-phosphate synthase (UDP-forming) | D-Glucose 6-phosphate + UDPglucose => H+ + Alpha,alpha'-Trehalose 6-phosphate + UDP | cytosol | 2.4.1.15 | WP_079222928.1 | -
Trehalose-phosphatase | H2O + Alpha,alpha'-Trehalose 6-phosphate => Phosphate + Trehalose | cytosol | 3.1.3.12 | WP_079222927.1 | -
Maltodextrin glucosidase (maltotriose) | H2O + Maltotriose => D-Glucose + Maltose | cytosol | 3.2.1.20 | WP_079220973.1 or WP_079224053.1 | -
Phosphomannomutase | D-Mannose 1-phosphate <=> D-Mannose 6-phosphate | cytosol | 5.4.2.8 | WP_079220555.1 or WP_079224984.1 | -
Mannose 6-phosphate phosphatase | H2O + D-Mannose 6-phosphate => D-Mannose + Phosphate | cytosol | - | WP_079224007.1 | -
Propane-1,2-diol:NADP+ 1-oxidoreductase | H+ + D-Lactaldehyde + NADPH => (R)-Propane-1,2-diol + NADP+ | cytosol | 1.1.1 | WP_202818514.1 | -
Ribulose-5-Phosphate Phosphatase | H2O + D-Ribulose 5-phosphate => Phosphate + D-Ribulose | cytosol | - | WP_079220496.1 | -
Alpha,alpha-trehalase (periplasm) | H2O + Trehalose => 2 D-Glucose | periplasm | 3.2.1.28 | WP_079221079.1 | -
UDPglucose 4-epimerase | UDPglucose <=> UDPgalactose | cytosol | 5.1.3.2 | WP_079220531.1 or WP_079221616.1 | -
Uridine hydrolase | H2O + Uridine => D-Ribose + Uracil | cytosol | 3.2.2.3 | WP_079221017.1 or WP_079223042.1 | -
Acyl-CoA dehydrogenase (pentanoyl-CoA) | FAD + Pentanoyl-CoA <=> FADH2 + Pent-2-enoyl-CoA | cytosol | - | WP_079222405.1 or WP_079222834.1 | -
Xylose isomerase | D-Xylose <=> D-Xylulose | cytosol | 5.3.1.5 | - | -
Xylulokinase | ATP + D-Xylulose => ADP + H+ + D-Xylulose 5-phosphate | cytosol | 2.7.1.17 | WP_079221483.1 | -
5-dehydro-D-gluconate reductase | 5-Dehydro-D-gluconate + H+ + NADPH => D-Gluconate + NADP+ | cytosol | 1.1.1.69 | WP_079221154.1 or WP_079223656.1 | -
5-keto-D-gluconate 5-reductase | D-Gluconate + NAD+ <=> 5-Dehydro-D-gluconate + H+ + NADH | cytosol | - | WP_079221154.1 or WP_079224538.1 | -
Gluconokinase | ATP + D-Gluconate => 6-Phospho-D-gluconate + ADP + H+ | cytosol | 2.7.1.12 | - | -
Phosphogluconate phosphatase | 6-Phospho-D-gluconate + H2O => D-Gluconate + Phosphate | cytosol | - | WP_079220496.1 or WP_079221975.1 | -
Gamma-glutamyl-gamma aminobutyric acid dehydrogenase | Gamma-glutamyl-gamma-butyraldehyde + H2O + NADP+ <=> Gamma-glutamyl-gamma aminobutyric acid + 2 H+ + NADPH | cytosol | 1.2.1.- | WP_079221314.1 | -
Gamma-glutamyl-gamma-aminobutyric acid hydrolase | Gamma-glutamyl-gamma aminobutyric acid + H2O => 4-Aminobutanoate + L-Glutamate | cytosol | 3.5.1.94 | WP_079221321.1 or WP_079224362.1 | -
Gamma glutamyl putrescine synthase | ATP + L-Glutamate + Putrescine => ADP + Gamma-glutamyl-putrescine + H+ + Phosphate | cytosol | 6.3.1.11 | WP_079221322.1 | -
Gamma glutamyl putrescine oxidase | Gamma-glutamyl-putrescine + H2O + O2 => Gamma-glutamyl-gamma-butyraldehyde + Hydrogen peroxide + Ammonium | cytosol | - | WP_079221320.1 | -

Genes: WP_079221154.1, WP_079223656.1, WP_079224538.1, WP_079220905.1, WP_079220980.1, WP_079220772.1, WP_079224340.1, WP_079221017.1, WP_079223042.1, WP_079223349.1, WP_079224060.1, WP_079223462.1, WP_079221163.1, WP_079223296.1, WP_079221672.1, WP_079221314.1, WP_079222041.1, WP_079222106.1, WP_079223464.1, WP_079221898.1, WP_079220496.1, WP_079222672.1, WP_079223745.1, WP_079222068.1, WP_079221529.1, WP_079223468.1, WP_079224012.1, WP_079224188.1, WP_079221588.1, WP_079221194.1, WP_079221732.1, WP_079221763.1, WP_079221852.1, WP_079223546.1, WP_079224962.1, WP_079221161.1, WP_079224278.1, WP_079224509.1, WP_237772019.1, WP_079220894.1, WP_079220893.1, WP_079220516.1, WP_079224007.1, WP_079222538.1, WP_079224703.1, WP_079221230.1, WP_079221155.1, WP_079224053.1, WP_079221321.1, WP_079224362.1, WP_079221320.1, WP_079221322.1, WP_079220618.1, WP_079223575.1, WP_079221975.1, WP_079221717.1, WP_192851834.1, WP_079225168.1, WP_079221083.1, WP_079220996.1, WP_079223808.1, WP_079225061.1, WP_202818514.1, WP_079220554.1, WP_079224828.1, WP_079222797.1, WP_079222803.1, WP_079224815.1, WP_079222802.1, WP_079221772.1, WP_079221778.1, WP_079222801.1, WP_079220973.1, WP_079222069.1, WP_079222067.1, WP_079223017.1, WP_079222334.1, WP_079224058.1, WP_079220555.1, WP_079224984.1, WP_079222927.1, WP_079220400.1, WP_079223212.1, WP_079220661.1, WP_079222928.1, WP_079221079.1, WP_079220531.1, WP_079221616.1, WP_079222405.1, WP_079222834.1, WP_079221483.1